Pathway: Biosynthesis of unsaturated fatty acids - Cupriavidus necator NH9
KEGG pathway cuh01040
Organism: Cupriavidus necator NH9 (Prokaryotes > Bacteria > Betaproteobacteria > Cupriavidus)
Projected from a reference pathway through KEGG orthologs, so not all of it need apply to this organism.
Class: Metabolism > Lipid metabolism

Reactions
* Palmitoyl-CoA => Hexadecanoic acid. Palmitoyl-CoA + H2O <=> CoA + Hexadecanoic acid (R01274, EC 3.1.2.2, 3.1.2.-). Catalysed by acyl-CoA thioesterase I: BJN34_07585; acyl-CoA thioesterase: BJN34_02880.
* Stearoyl-CoA => Oleoyl-CoA. Stearoyl-CoA + 2 Ferrocytochrome b5 + Oxygen + 2 H+ <=> Oleoyl-CoA + 2 Ferricytochrome b5 + 2 H2O (R02222, EC 1.14.19.1). Catalysed by stearoyl-CoA desaturase (Delta-9 desaturase): BJN34_16235.
* Palmitoyl-CoA => Palmitoleoyl-CoA. Palmitoyl-CoA + 2 Ferrocytochrome b5 + Oxygen + 2 H+ <=> Palmitoleoyl-CoA + 2 Ferricytochrome b5 + 2 H2O (R12173, EC 1.14.19.1). Catalysed by stearoyl-CoA desaturase (Delta-9 desaturase): BJN34_16235.
